Cardiolipin Biosynthesis CL(10:0/12:0/18:0/25:0) (SMP0598429)

Organism: Rattus norvegicus
Category: Metabolite Pathway / Metabolic
Propagated by homology from SMP0176595

Summary:
Cardiolipin (CL) is an important component of the inner mitochondrial membrane where it constitutes about 20% of the total lipid composition. It is essential for the optimal function of numerous enzymes that are involved in mitochondrial energy metabolism (Wikipedia). Cardiolipin biosynthesis occurs mainly in the mitochondria, but there also exists an alternative synthesis route for CDP-diacylglycerol that takes place in the endoplasmic reticulum. This second route may supplement this pathway. All membrane-localized enzymes are coloured dark green in the image. First, dihydroxyacetone phosphate (or glycerone phosphate) from glycolysis is used by the cytosolic enzyme glycerol-3-phosphate dehydrogenase [NAD(+)] to synthesize sn-glycerol 3-phosphate. Second, the mitochondrial outer membrane enzyme glycerol-3-phosphate acyltransferase esterifies an acyl-group to the sn-1 position of sn-glycerol 3-phosphate to form 1-acyl-sn-glycerol 3-phosphate (lysophosphatidic acid or LPA). Third, the enzyme 1-acyl-sn-glycerol-3-phosphate acyltransferase converts LPA into phosphatidic acid (PA or 1,2-diacyl-sn-glycerol 3-phosphate) by esterifying an acyl-group to the sn-2 position of the glycerol backbone. PA is then transferred to the inner mitochondrial membrane to continue cardiolipin synthesis. Fourth, magnesium-dependent phosphatidate cytidylyltransferase catalyzes the conversion of PA into CDP-diacylglycerol. Fifth, CDP-diacylglycerol--glycerol-3-phosphate 3-phosphatidyltransferase synthesizes phosphatidylglycerophosphate (PGP). Sixth, phosphatidylglycerophosphatase and protein-tyrosine phosphatase dephosphorylates PGP to form phosphatidylglycerol (PG). Last, cardiolipin synthase catalyzes the synthesis of cardiolipin by transferring a phosphatidyl group from a second CDP-diacylglycerol to PG. It requires a divalent metal cation cofactor.

References:
PMID 15057822, PMID 22673903, PMID 15489334, PMID 15632090